Drug metabolism - other enzymes in Gardnerella vaginalis
Subsystem of 2702.505 (emmamglass/bacterialvaginosis_interactions), a genome-scale metabolic model of Gardnerella vaginalis. It holds 6 reactions and 5 genes.
The model file names no subsystems; reactions are grouped by the subsystem or pathway that their identifiers have in BiGG, VMH, KEGG or MetaCyc, so a group may be only a fragment of its pathway.
The model names genes by KEGG entries, such as gvg:HMPREF0421_20441. These are probably homologs, not this organism's own genes.

reaction | equation | compartment | EC | gene rule | PMID
6-Methylthiopurine 5'-Monophosphate Ribonucleotide:Diphosphate Phospho-D-Ribosyltransferase | 6-Methylmercaptopurine + PRPP <-> 6-Methylthioinosine-5'-monophosphate + PPi + H+ | cytosol | 2.4.2.8 | gvg:HMPREF0421_20441 | -
6-Thioinosine 5'-Monophosphate:Diphosphate Phospho-D-Ribosyltransferase | Mercaptopurine + PRPP <-> 6-Thioinosine 5'-monophosphate + PPi + H+ | cytosol | 2.4.2.8 | gvg:HMPREF0421_20441 | -
6-thioinosine 5'-monophosphate:NAD+ oxidoreductase | H2O + NAD + 6-Thioinosine 5'-monophosphate <-> 6-Thioxanthine 5'-monophosphate + NADH + H+ | cytosol | 1.1.1.205 | gvg:HMPREF0421_20943 or gvh:HMPREF9231_0768 | -
6-Thioxanthine 5'-Monophosphate:L-Glutamine Amido-Ligase (Amp-Forming) | 6-Thioxanthine 5'-monophosphate + H2O + ATP + L-Glutamine <-> 6-Thioguanosine monophosphate + PPi + AMP + L-Glutamate + 3 H+ | cytosol | 6.3.5.2 | gvh:HMPREF9231_0973 | -
6-Thioguanosine Monophosphate:Diphosphate Phospho-D-Ribosyltransferase | Thioguanine + PRPP <-> PPi + H+ + 6-Thioguanosine monophosphate | cytosol | 2.4.2.8 | gvg:HMPREF0421_20441 | -
5-fluorouridine:phosphate alpha-D-ribosyltransferase | Ribose 1-phosphate + 5-FU -> 5-Fluorouridine + Phosphate | cytosol | 2.4.2.3 | atm:ANT_25940 | -

Genes: gvh:HMPREF9231_0973, gvg:HMPREF0421_20441, atm:ANT_25940, gvg:HMPREF0421_20943, gvh:HMPREF9231_0768